One subsystem of GCF_902652195.1 (pascalaldo/bigg_models_data), a genome-scale metabolic model of an organism or community that the file does not name: 9 reactions and 12 genes.
The model file names no subsystems; reactions are grouped by the subsystem or pathway that their identifiers have in BiGG, VMH, KEGG or MetaCyc, so a group may be only a fragment of its pathway.

reaction | equation | compartment | EC | gene rule | PMID
6PHBG_2 | Cellobiose 6 phosphate C12H21O14P + H2O => D-Glucose 6-phosphate + D-Glucose + 2 H+ | cytosol | - | CLOINNGCF_902652195_02515 or CLOINNGCF_902652195_03840 or CLOINNGCF_902652195_08015 or CLOINNGCF_902652195_09205 | -
Beta-fructofuranosidase | H2O + Alpha,alpha'-Trehalose 6-phosphate <=> D-Fructose + D-Glucose 6-phosphate | cytosol | - | CLOINNGCF_902652195_10585 | -
Maltose 6  phosphate glucosidase | H2O + Maltose 6'-phosphate <=> D-Glucose 6-phosphate + D-Glucose | cytosol | 3.2.1.122 | CLOINNGCF_902652195_09205 or CLOINNGCF_902652195_10585 | -
Beta-glucosidase | Cellobiose + H2O <=> 2 D-Glucose | cytosol | 3.2.1.21, 3.2.1.74 | CLOINNGCF_902652195_10220 | -
Beta-glucoside kinase | ATP + Cellobiose + H2O => ADP + D-Glucose 6-phosphate + D-Glucose + H+ | cytosol | - | CLOINNGCF_902652195_16355 | -
FFSD_2 | H2O + Sucrose 6-phosphate => Beta-D-fructose + D-Glucose 6-phosphate | cytosol | - | CLOINNGCF_902652195_04700 | -
Alpha glucosidase | H2O + Maltose => 2 D-Glucose | cytosol | 3.2.1.20 | CLOINNGCF_902652195_00285 or CLOINNGCF_902652195_07285 | -
MNXR86162 | Maltose + Phosphate => H2O + Maltose 6'-phosphate | cytosol | - | CLOINNGCF_902652195_07290 | -
PGMT_2 | Beta D Glucose 1 phosphate => D-Glucose 6-phosphate | cytosol | - | CLOINNGCF_902652195_06380 | -

Genes: CLOINNGCF_902652195_02515, CLOINNGCF_902652195_03840, CLOINNGCF_902652195_08015, CLOINNGCF_902652195_09205, CLOINNGCF_902652195_10220, CLOINNGCF_902652195_16355, CLOINNGCF_902652195_10585, CLOINNGCF_902652195_04700, CLOINNGCF_902652195_00285, CLOINNGCF_902652195_07285, CLOINNGCF_902652195_07290, CLOINNGCF_902652195_06380

Subsystem: Starch and sucrose metabolism